Arnold2014_WT_Cntl_Loopless_tpt1 (HAHerrmann/FluxSamplingCol0Fum2), a genome-scale metabolic model of Arabidopsis thaliana: subsystems with one or two reactions

starch degradation, sucrose degradation
- Glucose + ATP => Glucose 6-phosphate + H+, proton + ADP in the cytosol. Hexokinase (EC 2.7.1.1), encoded by HXK2 [AT2G19860]. Closed in the default model.

sucrose synthesis, sucrose degradation, gluconeogenesis
- Fructose 6-phosphate => Glucose 6-phosphate in the cytosol. G6P isomerase (EC 5.3.1.9), encoded by 2*(PGI1 [AT4G24620] or AT5G42740). Closed in the default model.

sucrose synthesis, sucrose degradation
- Glucose 6-phosphate => Glucose 1-phosphate in the cytosol. Phosphoglucomutase (EC 5.4.2.2), encoded by PGM3 [AT1G23190] or PGM2 [AT1G70730] or PGM [AT5G51820]. Closed in the default model.

sucrose synthesis, sucrose degradation, pyrophosphate recycling
- H+, proton + Uridine triphosphate + Glucose 1-phosphate => Diphosphate, Pyrophosphate + UDP-Glucose in the cytosol. UDPG pyrophosphorylase (EC 2.7.7.9), encoded by UGP2 [AT5G17310] or UGP1 [AT3G03250]. Closed in the default model.

trehalose synthesis
- Glucose 6-phosphate + UDP-Glucose => Uridine diphosphate + Trehalose 6-phosphate in the cytosol. UDPG:G6P glucosyltransferase (EC 2.4.1.15), encoded by TPS10 [AT1G60140] or TPS11 [AT2G18700] or TPS1 [AT1G78580] or TPS2 [AT1G16980] or TPS3 [AT1G17000] or TPS7 [AT1G06410]. Closed in the default model.
- Trehalose 6-phosphate + H2O, water => Orthophosphate + Trehalose in the cytosol. Tre phosphatase (EC 3.1.3.12), encoded by TPPC [AT1G22210] or TPPD [AT1G35910] or TPPE [AT2G22190] or TPPF [AT4G12430] or TPPG [AT4G22590] or TPPH [AT4G39770] or TPPJ [AT5G65140]. Closed in the default model.

pyruvate decarboxylation, tricarboxylic acid cycle
- NAD+ + Dihydrolipoamide => H+, proton + NADH + Lipoamide in the mitochondrion. DHL dehydrogenase (EC 1.8.1.4), encoded by 2*(mtLPD1 [AT1G48030] or mtLPD2 [AT3G17240]).

tricarboxylic acid cycle, oxidative phosphorylation
- Ubiquinone + Succinate => Ubiquinol + Fumarate in the mitochondrion. SCA dehydrogenase (Q) (EC 1.3.5.1), encoded by (SDH1-1 [AT5G66760] or SDH1-2 [AT2G18450]) and (SDH2-1 [AT3G27380] or SDH2-2 [AT5G40650] or SDH2-3 [AT5G65165]) and (SDH3-1 [AT5G09600] or SDH3-2 [AT4G32210]) and SDH4 [AT2G46505] and SDH5 [AT1G47420] and SDH6 [AT1G08480] and (SDH7 [AT3G47833] or SDH7 [AT5G62575]) and SDH8 [AT2G46390].

photorespiration, glycine synthesis
- Glyoxylate + Glutamate => Glycine + alpha-Ketoglutarate, 2-Oxoglutarate in the peroxisome. Glu:GLX aminotransferase (EC 2.6.1.4), encoded by GGT1 [AT1G23310] or AOAT2 [AT1G70580]. Closed in the default model.
- Glyoxylate + Serine => Glycine + Hydroxypyruvate in the peroxisome. Ser:GLX aminotransferase (EC 2.6.1.45), encoded by 2*(AGT [AT2G13360]).

PRPP synthesis
- ATP + Ribose 5-phosphate => Adenosine 5-phosphate + H+, proton + 5-Phosphoribosyl 1-pyrophosphate in the chloroplast. R5P diphosphokinase (EC 2.7.6.1), encoded by AT2G35390 or PRS2 [AT1G32380] or PRS3 [AT1G10700] or AT2G44530. Closed in the default model.

actyl-coenzyme A synthesis
- ATP + Citrate + CoA => Orthophosphate + Acetyl-Coenzyme A + Oxaloacetate + ADP in the cytosol. ATP-Cit lyase (EC 2.3.3.8), encoded by 4*(ACLA-1 [AT1G10670] or ACLA-2 [AT1G60810] or ACLA-3 [AT1G09430]) and 4*(ACLB-1 [AT3G06650] orAT5G49460). Closed in the default model.
- CoA + ATP + Acetate => Diphosphate, Pyrophosphate + Adenosine 5-phosphate + H+, proton + Acetyl-Coenzyme A in the chloroplast. A-CoA synthetase (EC 6.2.1.1), encoded by ACS [AT5G36880].

fatty acid synthesis
- ATP + Bicarbonate + Acetyl-Coenzyme A => ADP + Orthophosphate + Malonyl-Coenzyme A + H+, proton in the chloroplast. A-CoA carboxylase (EC 6.4.1.2), encoded by (CAC1 [AT5G16390] or BCCP2 [AT5G15530]) and CAC2 [AT5G35360] and 2*(CAC3 [AT2G38040]) and 2*(accD [ATCG00500]).
- Acyl-carrier protein + Malonyl-Coenzyme A => CoA + Malonyl-acyl-carrier-protein in the chloroplast. M-CoA:ACP malonyltransferase (EC 2.3.1.39), encoded by EMB3147 [AT2G30200].

TRX recycling
- Oxidized thioredoxin + NADPH => Reduced thioredoxin + NADP+ in the cytosol. Thioredoxin reductase (EC 1.8.1.9), encoded by 2*(NTRB [AT4G35460] or NTRA [AT2G17420] or NTRC [AT2G41680]). Closed in the default model.

carbon fixation
- CO2, carbon dioxide + H2O, water => H+, proton + Bicarbonate in the cytosol. HCO3 dehydratase (EC 4.2.1.1), encoded by (ACA5 [AT1G08065] or ACA3 [AT5G04180] or ACA4 [AT4G20990] or ACA6 [AT4G21000] or ACA2 [AT2G28210] or ACA1 [AT3G52720]) or 8*(BCA3 [AT1G23730] or CA2 [AT5G14740]).
- H2O, water + CO2, carbon dioxide => Bicarbonate + H+, proton in the chloroplast. HCO3 dehydratase (EC 4.2.1.1), encoded by (ACA4 [AT4G20990] or ACA7 [AT1G08080] or ACA1 [AT3G52720]) or 8*(BCA3 [AT1G23730] or BCA4 [AT1G70410] or BCA6 [AT1G58180] or CA1 [AT3G01500] or CA2 [AT5G14740] or BCA5 [AT4G33580]).

arginine synthesis, UMP synthesis
- Glutamine + 2 ATP + H2O, water + Bicarbonate => 3 H+, proton + 2 ADP + Glutamate + Orthophosphate + Carbamoyl phosphate in the chloroplast. CBP synthase (EC 6.3.5.5), encoded by CARA [AT3G27740] and CARB [AT1G29900]. Closed in the default model.

arginine synthesis, IMP synthesis, AMP synthesis
- Malate => H2O, water + Fumarate in the cytosol. Fum hydratase (EC 4.2.1.2), encoded by FUM2 [AT5G50950].

asparagine synthesis, lysine synthesis, methionine synthesis
- H2O, water + ATP + Glutamine + Aspartate => Diphosphate, Pyrophosphate + H+, proton + Adenosine 5-phosphate + Glutamate + Asparagine in the cytosol. Asn synthase (EC 6.3.5.4), encoded by ASN2 [AT5G65010] or ASN3 [AT5G10240] or ASN1 [AT3G47340]. Closed in the default model.

isoleucine synthesis, leucine synthesis, valine synthesis
- Pyruvate + ThPP, Thiamine pyrophosphate + H+, proton => CO2, carbon dioxide + 2-(alpha-Hydroxyethyl)thiamine diphosphate in the chloroplast. AL synthase (EC 2.2.1.6, 1.2.4.1), encoded by 2*(CSR1 [AT3G48560]). Closed in the default model.

lysine synthesis, methionine synthesis, threonine synthesis
- Aspartate + ATP => ADP + Aspartyl-4-phosphate in the chloroplast. Asp kinase (EC 2.7.2.4), encoded by 4*(AK-HSDH II [AT4G19710] or AK-HSDH I [AT1G31230] or AK-LYS1 [AT5G13280] or AK3 [AT3G02020] or CARAB-AK-LYS [AT5G14060]).

methionine synthesis, THF recycling
- NADH + 5,10-Methylenetetrahydrofolate => 5-Methyltetrahydrofolate + NAD+ in the cytosol. 5M-THF oxidoreductase (EC 1.5.1.20), encoded by 2*(MTHFR2 [AT2G44160] or MTHFR1 [AT3G59970]).
- Glycine + 5,10-Methylenetetrahydrofolate + H2O, water <=> Serine + 5,6,7,8-Tetrahydrofolate in the cytosol. Gly hydroxymethyltransferase (EC 2.1.2.1), encoded by 4*(SHM4 [AT4G13930] or EDA36 [AT4G13890] or SHM6 [AT1G22020] or SHM7 [AT1G36370] or SHM1 [AT4G37930] or SHM2 [AT5G26780]).

phenylalanine synthesis, tyrosine synthesis
- Chorismate => Prephenate in the chloroplast. CHR mutase (EC 5.4.99.5), encoded by CM1 [AT3G29200] or CM2 [AT5G10870] or CM3 [AT1G69370].
- Prephenate + Glutamate <=> alpha-Ketoglutarate, 2-Oxoglutarate + Arogenate in the chloroplast. Glu:PRE aminotransferase (EC 2.6.1.79), encoded by AAT [AT2G22250].

phenylalanine synthesis
- Arogenate + H+, proton => CO2, carbon dioxide + Phenylalanine + H2O, water in the chloroplast. AGN dehydratase (EC 4.2.1.91), encoded by ADT6 [AT1G08250] or ADT2 [AT3G07630] or ADT1 [AT1G11790] or PD1 [AT2G27820] or ADT4 [AT3G44720] or ADT5 [AT5G22630].

serine racemization
- Serine => Ammonia + Pyruvate in the cytosol. Ser racemase (EC 4.3.1.18), encoded by SR [AT4G11640].

threonine synthesis
- H2O, water + O-Phosphohomoserine => Orthophosphate + Threonine in the chloroplast. Threonine synthase (EC 4.2.3.1), encoded by 2*(MTO2 [AT4G29840] or AT1G72810).

tyrosine synthesis
- Arogenate + NADP+ => CO2, carbon dioxide + NADPH + Tyrosine in the chloroplast. AGN dehydrogenase (EC 1.3.1.78), encoded by AT1G15710. Closed in the default model.

valine synthesis
- Glutamate + 3-Methyl-2-oxobutanoate => alpha-Ketoglutarate, 2-Oxoglutarate + Valine in the chloroplast. B.-chain-aa transaminase (EC 2.6.1.42), encoded by BCAT3 [AT3G49680] or BCAT-2 [AT1G10070] or ATBCAT-5 [AT5G65780]. Closed in the default model.

AMP synthesis
- Inosine 5-phosphate + Guanosine triphosphate + Aspartate => N6-(1,2-Dicarboxyethyl)-AMP + Guanosine diphosphate + Orthophosphate + H+, proton in the chloroplast. Adenylo-SCA synthase (EC 6.3.4.4), encoded by 2*(ADSS [AT3G57610]).
- N6-(1,2-Dicarboxyethyl)-AMP => Adenosine 5-phosphate + Fumarate in the chloroplast. Adenylo-SCA lyase (EC 4.3.2.2), encoded by AT4G18440 or AT1G36280.

CTP synthesis
- Uridine triphosphate + ATP + Glutamine + H2O, water => Glutamate + ADP + Cytidine triphosphate + Orthophosphate + 2 H+, proton in the cytosol. CTP synthase (EC 6.3.4.2), encoded by emb2742 [AT3G12670] or AT4G02120 or AT4G20320 or AT2G34890 or AT1G30820. Closed in the default model.